iJN1463 (areias03/tmCOM): Pentose phosphate pathway
Organism: an organism or community that the file does not name
12 reactions.
The model file names no subsystems; reactions are grouped by the subsystem or pathway that their identifiers have in BiGG, VMH, KEGG or MetaCyc, so a group may be only a fragment of its pathway.

1. Glucose 6-phosphate dehydrogenase, EC 1.1.1.363, 1.1.1.49
   D-Glucose 6-phosphate + NADP+ → 6-phospho-D-glucono-1,5-lactone + H+ + NADPH  (cytosol)

2. 6-phosphogluconolactonase, EC 3.1.1.31
   6-phospho-D-glucono-1,5-lactone + H2O → 6-Phospho-D-gluconate + H+  (cytosol)

3. 6-phosphogluconate dehydratase, EC 4.2.1.12
   6-Phospho-D-gluconate → 2-Dehydro-3-deoxy-D-gluconate 6-phosphate + H2O  (cytosol)

4. 2-dehydro-3-deoxy-phosphogluconate aldolase, EC 4.1.2.14, 4.1.2.55
   2-Dehydro-3-deoxy-D-gluconate 6-phosphate → Glyceraldehyde 3-phosphate + Pyruvate  (cytosol)

5. Transaldolase, EC 2.2.1.2
   Glyceraldehyde 3-phosphate + Sedoheptulose 7-phosphate ⇌ D-Erythrose 4-phosphate + D-Fructose 6-phosphate  (cytosol)

6. Transketolase, EC 2.2.1.1
   D-Erythrose 4-phosphate + D-Xylulose 5-phosphate ⇌ D-Fructose 6-phosphate + Glyceraldehyde 3-phosphate  (cytosol)

7. Transketolase, EC 2.2.1.1
   Alpha-D-Ribose 5-phosphate + D-Xylulose 5-phosphate ⇌ Glyceraldehyde 3-phosphate + Sedoheptulose 7-phosphate  (cytosol)

8. Phosphogluconate dehydrogenase, EC 1.1.1.351, 1.1.1.44
   6-Phospho-D-gluconate + NADP+ → CO2 + NADPH + D-Ribulose 5-phosphate  (cytosol)

9. Ribulose 5-phosphate 3-epimerase, EC 5.1.3.1
   D-Ribulose 5-phosphate ⇌ D-Xylulose 5-phosphate  (cytosol)

10. Ribose-5-phosphate isomerase, EC 5.3.1.6
   Alpha-D-Ribose 5-phosphate ⇌ D-Ribulose 5-phosphate  (cytosol)

11. Glucose 6 phosphate isomerase, EC 5.1.3.15, 5.3.1.9
   D-Glucose 6-phosphate ⇌ Beta D glucose 6 phosphate C6H11O9P  (cytosol)

12. Beta-D-Glucose-6-phosphate NADP+ 1-oxoreductase, EC 1.1.1.363, 1.1.1.49
   Beta D glucose 6 phosphate C6H11O9P + NADP+ → 6-phospho-D-glucono-1,5-lactone + H+ + NADPH  (cytosol)